SRR9205559.asm1 (Gibbons-Lab/2021_microbiome_course_data): Redox Metabolism
Organism: an organism or community that the file does not name
7 reactions and 9 genes.
The model file names no subsystems; reactions are grouped by the subsystem or pathway that their identifiers have in BiGG, VMH, KEGG or MetaCyc, so a group may be only a fragment of its pathway.

reaction | equation | compartment | EC | gene rule | PMID
ALDD1: Aldehyde dehydrogenase  formaldehyde  NAD | Formaldehyde + H2O + NAD+ -> Formate + 2 H+ + NADH | cytosol | 1.2.1.46 | k141_23_88 or k141_85_237 or (k141_23_88 and k141_23_89) | -
CYTBD2 | 2 H+ [cytosol] + Menaquinol 8 [cytosol] + 0.5 O2 [cytosol] -> H2O [cytosol] + 2 H+ [extracellular space] + Menaquinone 8 [cytosol] | several | - | k141_101_335 | -
MYCTR | 2 Mycothiol (reduced) + NADP+ <-> H+ + Mycothiol (oxidized - dimer) + NADPH | cytosol | - | k141_19_57 | -
MYCTR2 | Oxidized glutathione + 2 Mycothiol (reduced) -> 2 Reduced glutathione + Mycothiol (oxidized - dimer) | cytosol | - | k141_19_57 | -
NMO: Nitronate Monooxygenase | Ethanolamine + Reduced FMN + O2 -> Acetaldehyde + FMN C17H19N4O9P + Nitrite + 6 H+ | cytosol | - | k141_115_35 or k141_28_15 | -
CMCBTFL | Carboxymycobactin T (R=8 carbon, final carbon is carboxyl group) [cytosol] + Iron (Fe3+) [extracellular space] -> Iron(III) chelated carboxymycobactin T (R=8 carbon, final carbon is carboxyl group) [cytosol] | several | - | k141_77_60 and k141_77_61 | -
CMCBTFU | Iron(III) chelated carboxymycobactin T (R=8 carbon, final carbon is carboxyl group) -> Carboxymycobactin T (R=8 carbon, final carbon is carboxyl group) + Iron (Fe3+) + H+ | cytosol | - | k141_77_60 and k141_77_61 | -

Genes: k141_23_88, k141_85_237, k141_23_89, k141_77_60, k141_77_61, k141_101_335, k141_19_57, k141_115_35, k141_28_15